Terpenoid backbone biosynthesis in Lactobacillus gasseri SV 16A US
Subsystem of AGORA2 Lactobacillus gasseri SV 16A US, a genome-scale metabolic model of Lactobacillus gasseri SV 16A US, version 2.01. It holds 7 reactions and 5 genes.
Reactions are grouped by the subsystem they have in other AGORA2 strains.

- Glyceraldehyde 3-phosphate + H+ + Pyruvate → CO2 + 1-deoxy-D-xylulose 5-phosphate in the cytoplasm. 1-deoxy-D-xylulose 5-phosphate synthase (EC 4.1.3.37), encoded by 575604.3.1185.peg.
- 2-trans,6-trans,10-trans-geranylgeranyl diphosphate(3-) + Isopentenyl diphosphate → all-trans-Pentaprenyl diphosphate + Diphosphate in the cytoplasm. geranylgeranyltranstransferase (EC 2.5.1.81), encoded by HMPREF5175_RS05925.
- Isopentenyl diphosphate + all-trans-Pentaprenyl diphosphate → all-trans-Hexaprenyl diphosphate + Diphosphate in the cytoplasm. trans-pentaprenyltranstransferase (EC 2.5.1.90), encoded by HMPREF5175_RS05925.
- all-trans-Hexaprenyl diphosphate + Isopentenyl diphosphate → all-trans-Heptaprenyl diphosphate + Diphosphate in the cytoplasm. trans-hexaprenyltranstransferase (EC 2.5.1.30), encoded by HMPREF5175_RS05925 and unknown gene.
- all-trans-Heptaprenyl diphosphate + Isopentenyl diphosphate → all-trans-Octaprenyl diphosphate + Diphosphate in the cytoplasm. all-trans-Heptaprenyltransferase (EC 2.5.1.90), no gene assigned.
- Dimethylallyl diphosphate + Leachianone G ⇌ Diphosphate + Sophoraflavanone G in the cytoplasm. dimethylallyl-diphosphate:leachianone-G 2-dimethylallyltransferase, encoded by HMPREF5175_RS04385 or WP_031265945.1.
- H2O + O2 + Prenyl-L-cysteine → L-cysteine + Hydrogen peroxide + Prenal in the cytoplasm. S-prenyl-L-cysteine:oxygen oxidoreductase, encoded by WP_003651693.1.

Genes: 575604.3.1185.peg, HMPREF5175_RS05925, HMPREF5175_RS04385, WP_031265945.1, WP_003651693.1